One subsystem of clustergrams (jdtibochab/sensitivityAnalysis), a genome-scale metabolic model of Saccharomyces cerevisiae S288C: 13 reactions and 19 genes.

1. Aminobutyraldehyde dehydrogenase  mitochondrial, EC 1.2.1.-, 1.2.1.19, 1.2.1.3
   4-Aminobutanal + H2O + NAD+ => 4-Aminobutanoate + 2 H+ + NADH  (mitochondrion)
   Genes: ALD4 [YOR374W] or ALD5 [YER073W]

2. N acetylputrescine oxygen oxireductase  deaminating, EC 1.4.3.4
   H2O + O2 + N Acetylputrescine => Hydrogen peroxide + Ammonium + N4 Acetylaminobutanal  (cytosol)

3. N4 AcetylaminobutanalNAD oxidoreductase, EC 1.2.1.3
   H2O + NAD+ + N4 Acetylaminobutanal => 2 H+ + NADH + 4 Acetamidobutanoate  (cytosol)

4. 4 acetamidobutyrate deacetylase, EC 3.5.1.63
   H2O + 4 Acetamidobutanoate => 4-Aminobutanoate + Acetate  (cytosol)

5. Glycylpeptide N tetradecanoyltransferase, EC 2.3.1.97
   Tetradecanoyl-CoA (n-C14:0CoA) + Glycylpeptide => CoA + N Tetradecanoylglycylpeptide  (cytosol)
   Genes: NMT1 [YLR195C]

6. Nitrilase, EC 3.5.5.1
   2 H2O + Alpha Aminopropiononitrile => L-Alanine + Ammonium  (cytosol)
   Genes: NIT1 [YIL164C] or NIT2 [YJL126W] or NIT3 [YLR351C]

7. G glutamyltransferase, EC 2.3.2.2
   L-Alanine + Reduced glutathione => Cys-Gly + 5 L Glutamyl L alanine  (cytosol)
   Genes: ECM38 [YLR299W]

8. Nitrilase, EC 3.5.5.1
   2 H2O + Gamma Amino gamma cyanobutanoate => L-Glutamate + Ammonium  (cytosol)
   Genes: NIT1 [YIL164C] or NIT3 [YLR351C] or NIT2 [YJL126W]

9. Gamma-glutamylcysteine synthetase, EC 6.3.2.2
   ATP + L-Cysteine + L-Glutamate => ADP + Gamma-L-Glutamyl-L-cysteine + H+ + Phosphate  (cytosol)
   Genes: GSH1 [YJL101C]

10. Glutathione synthetase, EC 6.3.2.3
   ATP + Gamma-L-Glutamyl-L-cysteine + Glycine => ADP + Reduced glutathione + H+ + Phosphate  (cytosol)
   Genes: GSH2 [YOL049W]

11. Glutathione peridoxase, EC 1.11.1.9
   2 Reduced glutathione + Hydrogen peroxide <=> Oxidized glutathione + 2 H2O  (cytosol)
   Genes: GRX2 [YDR513W] or GRX1 [YCL035C] or GPX2 [YBR244W] or HYR1 [YIR037W] or GPX1 [YKL026C]

12. Glutathione oxidoreductase, EC 1.8.1.7
   Oxidized glutathione + H+ + NADPH => 2 Reduced glutathione + NADP+  (cytosol)
   Genes: (GLR1 [YPL091W] and GRX2 [YDR513W]) or (GLR1 [YPL091W] and GRX1 [YCL035C]) or (GLR1 [YPL091W] and GRX3 [YDR098C]) or (GLR1 [YPL091W] and GRX4 [YER174C])

13. Peptide alpha N acetyltransferase, EC 2.3.1.88
   Acetyl-CoA + Peptide => CoA + H+ + Nalpha Acetylpeptide  (cytosol)
   Genes: NAT1 [YDL040C] or NAT2 [YGR147C]

Subsystem: Other Amino Acid Metabolism